Nucleotide salvage pathway in Escherichia coli XH140A
Subsystem of AGORA2 Escherichia coli XH140A, a genome-scale metabolic model of Escherichia coli XH140A, version 2.01. It holds 4 reactions and 4 genes.

1. Adenine Phosphoribosyltransferase, EC 2.4.2.7, 2.4.2.8
   Adenine + 5-Phospho-alpha-D-ribose 1-diphosphate -> AMP + Diphosphate  (cytosol)
   Genes: IAE_RS05070
   Rhea 16612; KEGG R00190; MetaNetX MNXR95482

2. Guanine Phosphoribosyltransferase, EC 2.4.2.22, 2.4.2.7, 2.4.2.8
   Guanine + 5-Phospho-alpha-D-ribose 1-diphosphate -> GMP + Diphosphate  (cytosol)
   Genes: IAE_RS16150 or IAE_RS03590
   Rhea 25427; KEGG R01229; MetaNetX MNXR100409

3. Hypoxanthine Phosphoribosyltransferase (Hypoxanthine), EC 2.4.2.8
   Hypoxanthine + 5-Phospho-alpha-D-ribose 1-diphosphate -> IMP + Diphosphate  (cytosol)
   Genes: IAE_RS16150
   Rhea 17976; KEGG R01132; MetaNetX MNXR100752

4. uracil phosphoribosyltransferase, EC 2.4.2.9
   5-Phospho-alpha-D-ribose 1-diphosphate + uracil -> Diphosphate + UMP  (cytosol)
   Genes: IAE_RS18790 and unknown gene
   KEGG R00966; MetaNetX MNXR105142

Genes: IAE_RS05070, IAE_RS16150, IAE_RS03590, IAE_RS18790